beta-Alanine metabolism in Nitrobacter winogradskyi
Subsystem of Nitrobacter_winogradskyi_Nb-255_SEED_model (chaplenf/microBiome-v2.1), a genome-scale metabolic model of Nitrobacter winogradskyi. It holds 5 reactions and 3 genes.
The model file names no subsystems; reactions are grouped by the subsystem or pathway that their identifiers have in BiGG, VMH, KEGG or MetaCyc, so a group may be only a fragment of its pathway.

reaction | equation | compartment | EC | gene rule | PMID
3-Oxopropanoate:NADP+ oxidoreductase (decarboxylating, | NADP + CoA + 3-Oxopropanoate => NADPH + CO2 + Acetyl-CoA | cytosol | 1.2.1.18 | - | -
L-Alanine:3-oxopropanoate aminotransferase | L-Alanine + 3-Oxopropanoate <=> Pyruvate + beta-Alanine | cytosol | 2.6.1.18 | - | -
(R)-Pantoate:beta-alanine ligase (AMP-forming) | ATP + beta-Alanine + Pantoate => PPi + AMP + PAN | cytosol | 6.3.2.1 | peg.1363 | -
L-Aspartate 1-carboxy-lyase | L-Aspartate + H+ => CO2 + beta-Alanine | cytosol | 4.1.1.11 | GAP_FILLING | -
3-Oxopropanoate:NAD+ oxidoreductase (decarboxylating, | NAD + CoA + 3-Oxopropanoate => NADH + CO2 + Acetyl-CoA | cytosol | 1.2.1.18 | peg.1914 | -

Genes: GAP_FILLING, peg.1363, peg.1914